A KEGG organism pathway
Organism: Staphylococcus aureus subsp. aureus MSSA476 (MSSA) (Prokaryotes > Bacteria > Bacilli > Staphylococcus)
Genes are placed on KEGG's reference pathway by orthology. The organism may not use every step.

Reactions
- Oxaloacetate + Propanoyl-CoA <=> 2-Methylcitrate. 2-Methylcitrate + CoA <=> Propanoyl-CoA + Oxaloacetate + H2O (R00931, EC 2.3.3.5). Catalysed by 2-methylcitrate synthase: SAS1623.
- (Z)-But-2-ene-1,2,3-tricarboxylate <=> (2S,3R)-3-Hydroxybutane-1,2,3-tricarboxylate. (2S,3R)-3-Hydroxybutane-1,2,3-tricarboxylate <=> (Z)-But-2-ene-1,2,3-tricarboxylate + H2O (R04425, EC 4.2.1.99). Catalysed by aconitate hydratase A / 2-methylisocitrate dehydratase: SAS1289.
- Propanoyl-CoA <=> Propionyladenylate. Propionyladenylate + CoA <=> AMP + Propanoyl-CoA (R00926, EC 6.2.1.1). Catalysed by acetyl-CoA synthetase: SAS1659, SAS2494.
- Propionyladenylate <=> Propanoate. ATP + Propanoate <=> Diphosphate + Propionyladenylate (R01354, EC 6.2.1.1). Catalysed by acetyl-CoA synthetase: SAS1659, SAS2494.
- Propanoyl phosphate <=> Propanoyl-CoA. Propanoyl-CoA + Orthophosphate <=> Propanoyl phosphate + CoA (R00921, EC 2.3.1.8). Catalysed by phosphate acetyltransferase: SAS0547.
- 2-Oxobutanoate <=> Propanoyl-CoA. 2-Oxobutanoate + CoA <=> Propanoyl-CoA + Formate (R06987, EC 2.3.1.54). Catalysed by formate C-acetyltransferase: SAS0201.
- Thiamin diphosphate + 2-Oxobutanoate => 2-(alpha-Hydroxypropyl)thiamine diphosphate. 2-Oxobutanoate + Thiamin diphosphate <=> 2-(alpha-Hydroxypropyl)thiamine diphosphate + CO2 (R10996, EC 1.2.4.4). Catalysed by 2-oxoisovalerate dehydrogenase E1 component subunit alpha: SAS1456; 2-oxoisovalerate dehydrogenase E1 component subunit beta: SAS1455.
- 2-(alpha-Hydroxypropyl)thiamine diphosphate + Enzyme N6-(lipoyl)lysine <=> Enzyme N6-(S-propyldihydrolipoyl)lysine + Thiamin diphosphate (R10997, EC 1.2.4.4). Catalysed by 2-oxoisovalerate dehydrogenase E1 component subunit alpha: SAS1456; 2-oxoisovalerate dehydrogenase E1 component subunit beta: SAS1455.
- Enzyme N6-(S-propyldihydrolipoyl)lysine => Enzyme N6-(dihydrolipoyl)lysine + Propanoyl-CoA. Propanoyl-CoA + Enzyme N6-(dihydrolipoyl)lysine <=> CoA + Enzyme N6-(S-propyldihydrolipoyl)lysine (R10998, EC 2.3.1.168). Catalysed by 2-oxoisovalerate dehydrogenase E2 component (dihydrolipoyl transacylase): SAS1454.
- Enzyme N6-(dihydrolipoyl)lysine => Enzyme N6-(lipoyl)lysine. Enzyme N6-(dihydrolipoyl)lysine + NAD+ <=> Enzyme N6-(lipoyl)lysine + NADH + H+ (R07618, EC 1.8.1.4). Catalysed by dihydrolipoyl dehydrogenase: SAS1031, SAS1457.
- Propanoate <=> Propanoyl-CoA. Acetyl-CoA + Propanoate <=> Acetate + Propanoyl-CoA (R00928, EC 2.8.3.1). Catalysed by propionate CoA-transferase: SAS0211.
- Propanoate <=> Propanoyl phosphate. ATP + Propanoate <=> ADP + Propanoyl phosphate (R01353, EC 2.7.2.1). Catalysed by acetate kinase: SAS1638.
- Propenoyl-CoA => Propanoyl-CoA. Propanoyl-CoA + NADP+ <=> Propenoyl-CoA + NADPH + H+ (R00919, EC 1.3.1.-). Catalysed by acrylyl-CoA reductase (NADPH): SAS2261.
- beta-Alanine <=> 3-Oxopropanoate. beta-Alanine + 2-Oxoglutarate <=> 3-Oxopropanoate + L-Glutamate (R00908, EC 2.6.1.19). Catalysed by 4-aminobutyrate aminotransferase: SAS2489.
- Acetyl-CoA => Malonyl-CoA. ATP + Acetyl-CoA + HCO3- <=> ADP + Orthophosphate + Malonyl-CoA (R00742, EC 6.4.1.2). Catalysed by acetyl-CoA carboxylase, biotin carboxylase subunit: SAS1465, SAS1542; acetyl-CoA carboxylase carboxyl transferase subunit alpha: SAS1627; acetyl-CoA carboxylase carboxyl transferase subunit beta: SAS1628; acetyl-CoA carboxylase biotin carboxyl carrier protein: SAS1466, SAS1543.
- Succinate <=> Succinyl-CoA. ATP + Succinate + CoA <=> ADP + Orthophosphate + Succinyl-CoA (R00405, EC 6.2.1.5). Catalysed by succinyl-CoA synthetase alpha subunit: SAS1180; succinyl-CoA synthetase beta subunit: SAS1179.
- 2-Hydroxybutanoic acid <=> 2-Oxobutanoate. 2-Hydroxybutanoic acid + NAD+ <=> 2-Oxobutanoate + NADH + H+ (R01000, EC 1.1.1.27). Catalysed by L-lactate dehydrogenase: SAS0217, SAS2487.
- (S)-Lactate <=> Lactoyl-CoA. Lactoyl-CoA + Propanoate <=> (S)-Lactate + Propanoyl-CoA (R01449, EC 2.8.3.1). Catalysed by propionate CoA-transferase: SAS0211.

Compounds on the reference map, across all species
Acetyl-CoA; Succinate; Thiamin diphosphate; Malonyl-CoA; Succinyl-CoA; beta-Alanine; Propanoyl-CoA; 2-Oxobutanoate; Glycerone phosphate; Propanoate; (S)-Lactate; 3-Oxopropanoate; (S)-Lactaldehyde; Propanal; Acrylic acid; Methylglyoxal; Propane-1,2-diol; (S)-Methylmalonyl-CoA; Propynoate; Lactoyl-CoA; Propenoyl-CoA; 3-Hydroxypropanoate; (R)-Methylmalonyl-CoA; Methylmalonate; 2-Methylcitrate; beta-Alanyl-CoA; Propanoyl phosphate; (Z)-But-2-ene-1,2,3-tricarboxylate; (2S,3R)-3-Hydroxybutane-1,2,3-tricarboxylate; Hydroxyacetone; 3-Hydroxypropionyl-CoA; Propane-1-ol; Propionyladenylate; 2-Hydroxybutanoic acid; 3-Oxopropionyl-CoA; (S)-Methylmalonate semialdehyde; Enzyme N6-(lipoyl)lysine; Enzyme N6-(dihydrolipoyl)lysine; 2-(alpha-Hydroxypropyl)thiamine diphosphate; Enzyme N6-(S-propyldihydrolipoyl)lysine; 2-Methyl-trans-aconitate

This pathway is Propanoate metabolism - Staphylococcus aureus subsp. aureus MSSA476 (MSSA).
KEGG pathway sas00640
Class: Metabolism > Carbohydrate metabolism

Related pathways
- Glycolysis / Gluconeogenesis; Citrate cycle (TCA cycle); Glycine, serine and threonine metabolism; Cysteine and methionine metabolism; Valine, leucine and isoleucine degradation; beta-Alanine metabolism; Pyruvate metabolism; C5-Branched dibasic acid metabolism; Pantothenate and CoA biosynthesis
